results_no_weight_file (opencobra/cobratoolbox): Biosynthesis of 12-, 14- and 16-membered macrolides
Organism: Escherichia coli str. K-12 substr. MG1655
192 reactions.
The model file names no subsystems; reactions are grouped by the subsystem or pathway that their identifiers have in BiGG, VMH, KEGG or MetaCyc, so a group may be only a fragment of its pathway.

1. propanoyl-CoA:methylmalonyl-CoA malonyltransferase (cyclizing) (R00918)
   6 H+ + 6 (S)-Methylmalonyl-CoA + 6 NADPH + Propanoyl-CoA <-> 6 CO2 + 7 CoA + H2O + 6 NADP+ + 6-Deoxyerythronolide B  (cytosol)

2. rxn03582 (R05270)
   O2 + 6-Deoxyerythronolide B <-> Erythronolide B  (cytosol)

3. rxn03819 (R05530)
   DTDP C10H13N2O11P2 + 3-O-Mycarosylerythronolide B <-> Erythronolide B + dTDP-beta-L-mycarose  (cytosol)

4. rxn04313 (R06452)
   dTDP-beta-L-mycarose + Demethyllactenocin <-> DTDP C10H13N2O11P2 + Demethylmacrocin  (cytosol)

5. S-Adenosyl-L-methionine:demethylmacrocin 2'''-O-methyltransferase (R02859)
   amet + Demethylmacrocin <-> S-Adenosyl-L-homocysteine + Macrocin  (cytosol)

6. S-Adenosyl-L-methionine:macrocin 3'''-O-methyltransferase (R02858)
   amet + Macrocin <-> S-Adenosyl-L-homocysteine + Tylosin  (cytosol)

7. rxn03809 (R05520)
   S-Adenosyl-L-homocysteine + Abomacetin <-> amet + Erythromycin C  (cytosol)

8. rxn03811 (R05522)
   O2 + Erythromycin D <-> H2O + Erythromycin C  (cytosol)

9. rxn04367 (R06506)
   Erythromycin C + dTDP-L-megosamine <-> DTDP C10H13N2O11P2 + Megalomicin A  (cytosol)

10. rxn04364 (R06503)
   Megalomicin A <-> Megalomicin B  (cytosol)

11. rxn04365 (R06504)
   Megalomicin A <-> Megalomicin C1  (cytosol)

12. rxn04366 (R06505)
   Megalomicin A <-> Megalomicin C2  (cytosol)

13. rxn03820 (R05531)
   3-O-Mycarosylerythronolide B + dTDP-alpha-D-desosamine <-> DTDP C10H13N2O11P2 + Erythromycin D  (cytosol)

14. rxn03821 (R05532)
   S-Adenosyl-L-homocysteine + Erythromycin B <-> amet + Erythromycin D  (cytosol)

15. rxn04317 (R06456)
   amet + L-Olivosyl-oleandolide <-> S-Adenosyl-L-homocysteine + L-Oleandrosyl-oleandolide  (cytosol)

16. rxn04318 (R06457)
   dTDP-alpha-D-desosamine + L-Oleandrosyl-oleandolide <-> DTDP C10H13N2O11P2 + Romicil  (cytosol)

17. rxn04311 (R06450)
   dTDP-D-mycaminose + Tylactone <-> DTDP C10H13N2O11P2 + 5-O-beta-D-Mycaminosyltylactone  (cytosol)

18. R06449
   3 H+ + 3 NADPH + 3 O2 + 5-O-beta-D-Mycaminosyltylactone <-> 4 H2O + 3 NADP+ + 5-O-beta-D-Mycaminosyltylonolide  (cytosol)

19. rxn04312 (R06451)
   dTDP-6-deoxy-D-allose + 5-O-beta-D-Mycaminosyltylonolide <-> DTDP C10H13N2O11P2 + Demethyllactenocin  (cytosol)

20. rxn04316 (R06455)
   dTDP-L-olivose + Oleandolide <-> DTDP C10H13N2O11P2 + L-Olivosyl-oleandolide  (cytosol)

21. rxn04321 (R06460)
   dTDP-alpha-D-desosamine + 10-Deoxymethynolide <-> DTDP C10H13N2O11P2 + YC-17  (cytosol)

22. rxn04323 (R06462)
   NADPH + O2 + YC-17 <-> H2O + NADP+ + Neomethymycin  (cytosol)

23. rxn04324 (R06463)
   NADPH + O2 + YC-17 <-> H2O + NADP+ + Methymycin  (cytosol)

24. rxn04322 (R06461)
   dTDP-alpha-D-desosamine + Narbonolide <-> DTDP C10H13N2O11P2 + Narbomycin  (cytosol)

25. rxn04325 (R06464)
   H+ + NADPH + O2 + Narbomycin <-> H2O + NADP+ + Pikromycin  (cytosol)

26. rxn04345 (R06484)
   dTDP-L-oleandrose + Avermectin B2a aglycone <-> DTDP C10H13N2O11P2 + Avermectin B2a monosaccharide  (cytosol)

27. rxn04346 (R06485)
   dTDP-L-oleandrose + Avermectin B2a monosaccharide <-> DTDP C10H13N2O11P2 + Avermectin B2a  (cytosol)

28. rxn04347 (R06486)
   dTDP-L-oleandrose + Avermectin A2a aglycone <-> DTDP C10H13N2O11P2 + Avermectin A2a monosaccharide  (cytosol)

29. rxn04348 (R06487)
   dTDP-L-oleandrose + Avermectin A2a monosaccharide <-> DTDP C10H13N2O11P2 + Avermectin A2a  (cytosol)

30. rxn04349 (R06488)
   dTDP-L-oleandrose + Avermectin B1a aglycone <-> DTDP C10H13N2O11P2 + Avermectin B1a monosaccharide  (cytosol)

31. rxn04350 (R06489)
   dTDP-L-oleandrose + Avermectin B1a monosaccharide <-> DTDP C10H13N2O11P2 + Avermectin B1a  (cytosol)

32. rxn04351 (R06490)
   dTDP-L-oleandrose + Avermectin A1a aglycone <-> DTDP C10H13N2O11P2 + Avermectin A1a monosaccharide  (cytosol)

33. rxn04352 (R06491)
   dTDP-L-oleandrose + Avermectin A1a monosaccharide <-> DTDP C10H13N2O11P2 + Avermectin A1a  (cytosol)

34. rxn04353 (R06492)
   dTDP-L-oleandrose + Avermectin B2b aglycone <-> DTDP C10H13N2O11P2 + Avermectin B2b monosaccharide  (cytosol)

35. rxn04354 (R06493)
   dTDP-L-oleandrose + Avermectin B2b monosaccharide <-> DTDP C10H13N2O11P2 + Avermectin B2b  (cytosol)

36. rxn04355 (R06494)
   dTDP-L-oleandrose + Avermectin A2b aglycone <-> DTDP C10H13N2O11P2 + Avermectin A2b monosaccharide  (cytosol)

37. rxn04356 (R06495)
   dTDP-L-oleandrose + Avermectin A2b monosaccharide <-> DTDP C10H13N2O11P2 + Avermectin A2b  (cytosol)

38. rxn04357 (R06496)
   dTDP-L-oleandrose + Avermectin B1b aglycone <-> DTDP C10H13N2O11P2 + Avermectin B1b monosaccharide  (cytosol)

39. rxn04358 (R06497)
   dTDP-L-oleandrose + Avermectin B1b monosaccharide <-> DTDP C10H13N2O11P2 + Avermectin B1b  (cytosol)

40. rxn04359 (R06498)
   dTDP-L-oleandrose + Avermectin A1b aglycone <-> DTDP C10H13N2O11P2 + Avermectin A1b monosaccharide  (cytosol)

41. rxn04360 (R06499)
   dTDP-L-oleandrose + Avermectin A1b monosaccharide <-> DTDP C10H13N2O11P2 + Avermectin A1b  (cytosol)

42. rxn04337 (R06476)
   amet + Avermectin B2a aglycone <-> S-Adenosyl-L-homocysteine + Avermectin A2a aglycone  (cytosol)

43. rxn04338 (R06477)
   amet + Avermectin B1a aglycone <-> S-Adenosyl-L-homocysteine + Avermectin A1a aglycone  (cytosol)

44. rxn04339 (R06478)
   amet + Avermectin B2b aglycone <-> S-Adenosyl-L-homocysteine + Avermectin A2b aglycone  (cytosol)

45. rxn04340 (R06479)
   amet + Avermectin B1b aglycone <-> S-Adenosyl-L-homocysteine + Avermectin A1b aglycone  (cytosol)

46. rxn03810 (R05521)
   O2 + Erythromycin B <-> H2O + Abomacetin  (cytosol)

47. rxn03808 (R05519)
   O2 + Abomacetin <-> H2O + Erythromycin E  (cytosol)

48. R06448
   7 H+ + 2 Malonyl CoA C24H33N7O19P3S + 7 NADPH + 5 Methylmalonyl-CoA + Ethylmalonyl-CoA <-> 8 CO2 + 8 CoA + 3 H2O + 7 NADP+ + Tylactone  (cytosol)

49. rxn04314 (R06453)
   6 H+ + Malonyl CoA C24H33N7O19P3S + 6 NADPH + 6 Methylmalonyl-CoA <-> 7 CO2 + 7 CoA + H2O + 6 NADP+ + 8,8a-Deoxyoleandolide  (cytosol)

50. rxn04315 (R06454)
   2 H+ + 2 NADPH + 2 O2 + 8,8a-Deoxyoleandolide <-> 3 H2O + 2 NADP+ + Oleandolide  (cytosol)

51. R06458
   5 H+ + Malonyl CoA C24H33N7O19P3S + 5 NADPH + 5 Methylmalonyl-CoA <-> 6 CO2 + 6 CoA + 2 H2O + 5 NADP+ + 10-Deoxymethynolide  (cytosol)

52. R06459
   5 H+ + Malonyl CoA C24H33N7O19P3S + 5 NADPH + 6 Methylmalonyl-CoA <-> 7 CO2 + 7 CoA + 2 H2O + 5 NADP+ + Narbonolide  (cytosol)

53. R06480
   9 H+ + 7 Malonyl CoA C24H33N7O19P3S + 9 NADPH + 2-Methylbutyryl-CoA + 5 Methylmalonyl-CoA <-> 12 CO2 + 13 CoA + 5 H2O + 9 NADP+ + 6,8a-Seco-6,8a-deoxy-5-oxoavermectin ''2a'' aglycone  (cytosol)

54. rxn04326 (R06465)
   NADPH + O2 + 6,8a-Seco-6,8a-deoxy-5-oxoavermectin ''2a'' aglycone <-> H2O + NADP+ + 5-Oxoavermectin ''2a'' aglycone  (cytosol)

55. rxn04333 (R06472)
   H+ + NADPH + 5-Oxoavermectin ''2a'' aglycone <-> NADP+ + Avermectin B2a aglycone  (cytosol)

56. R06481
   9 H+ + 7 Malonyl CoA C24H33N7O19P3S + 9 NADPH + 2-Methylbutyryl-CoA + 5 Methylmalonyl-CoA <-> 12 CO2 + 13 CoA + 6 H2O + 9 NADP+ + 6,8a-Seco-6,8a-deoxy-5-oxoavermectin ''1a'' aglycone  (cytosol)

57. rxn04328 (R06467)
   NADPH + O2 + 6,8a-Seco-6,8a-deoxy-5-oxoavermectin ''1a'' aglycone <-> H2O + NADP+ + 5-Oxoavermectin ''1a'' aglycone  (cytosol)

58. rxn04334 (R06473)
   H+ + NADPH + 5-Oxoavermectin ''1a'' aglycone <-> NADP+ + Avermectin B1a aglycone  (cytosol)

59. R06482
   9 H+ + 7 Malonyl CoA C24H33N7O19P3S + 9 NADPH + Isobutyryl-CoA + 5 Methylmalonyl-CoA <-> 12 CO2 + 13 CoA + 5 H2O + 9 NADP+ + 6,8a-Seco-6,8a-deoxy-5-oxoavermectin ''2b'' aglycone  (cytosol)

60. rxn04329 (R06468)
   NADPH + O2 + 6,8a-Seco-6,8a-deoxy-5-oxoavermectin ''2b'' aglycone <-> H2O + NADP+ + 5-Oxoavermectin ''2b'' aglycone  (cytosol)

61. rxn04335 (R06474)
   H+ + NADPH + 5-Oxoavermectin ''2b'' aglycone <-> NADP+ + Avermectin B2b aglycone  (cytosol)

62. R06483
   9 H+ + 7 Malonyl CoA C24H33N7O19P3S + 9 NADPH + Isobutyryl-CoA + 5 Methylmalonyl-CoA <-> 12 CO2 + 13 CoA + 6 H2O + 9 NADP+ + 6,8a-Seco-6,8a-deoxy-5-oxoavermectin ''1b'' aglycone  (cytosol)

63. rxn04331 (R06470)
   NADPH + O2 + 6,8a-Seco-6,8a-deoxy-5-oxoavermectin ''1b'' aglycone <-> H2O + NADP+ + 5-Oxoavermectin ''1b'' aglycone  (cytosol)

64. rxn04336 (R06475)
   H+ + NADPH + 5-Oxoavermectin ''1b'' aglycone <-> NADP+ + Avermectin B1b aglycone  (cytosol)

65. propanoyl-CoA:methylmalonyl-CoA malonyltransferase (cyclizing) (R00918_e)
   6 H+ + 6 NADPH + Propanoyl-CoA + 6 (S)-Methylmalonyl-CoA <-> 6 CO2 + H2O + 7 CoA + 6 NADP+ + 6-Deoxyerythronolide B  (extracellular space)

66. rxn03582 (R05270_e)
   O2 + 6-Deoxyerythronolide B <-> Erythronolide B  (extracellular space)

67. rxn03819 (R05530_e)
   DTDP C10H13N2O11P2 + 3-O-Mycarosylerythronolide B <-> Erythronolide B + dTDP-beta-L-mycarose  (extracellular space)

68. rxn04313 (R06452_e)
   dTDP-beta-L-mycarose + Demethyllactenocin <-> DTDP C10H13N2O11P2 + Demethylmacrocin  (extracellular space)

69. S-Adenosyl-L-methionine:demethylmacrocin 2'''-O-methyltransferase (R02859_e)
   amet + Demethylmacrocin <-> S-Adenosyl-L-homocysteine + Macrocin  (extracellular space)

70. S-Adenosyl-L-methionine:macrocin 3'''-O-methyltransferase (R02858_e)
   amet + Macrocin <-> S-Adenosyl-L-homocysteine + Tylosin  (extracellular space)

71. rxn03809 (R05520_e)
   S-Adenosyl-L-homocysteine + Abomacetin <-> amet + Erythromycin C  (extracellular space)

72. rxn03811 (R05522_e)
   O2 + Erythromycin D <-> H2O + Erythromycin C  (extracellular space)

73. rxn04367 (R06506_e)
   Erythromycin C + dTDP-L-megosamine <-> DTDP C10H13N2O11P2 + Megalomicin A  (extracellular space)

74. rxn04364 (R06503_e)
   Megalomicin A <-> Megalomicin B  (extracellular space)

75. rxn04365 (R06504_e)
   Megalomicin A <-> Megalomicin C1  (extracellular space)

76. rxn04366 (R06505_e)
   Megalomicin A <-> Megalomicin C2  (extracellular space)

77. rxn03820 (R05531_e)
   3-O-Mycarosylerythronolide B + dTDP-alpha-D-desosamine <-> DTDP C10H13N2O11P2 + Erythromycin D  (extracellular space)

78. rxn03821 (R05532_e)
   S-Adenosyl-L-homocysteine + Erythromycin B <-> amet + Erythromycin D  (extracellular space)

79. rxn04317 (R06456_e)
   amet + L-Olivosyl-oleandolide <-> S-Adenosyl-L-homocysteine + L-Oleandrosyl-oleandolide  (extracellular space)

80. rxn04318 (R06457_e)
   dTDP-alpha-D-desosamine + L-Oleandrosyl-oleandolide <-> DTDP C10H13N2O11P2 + Romicil  (extracellular space)

81. rxn04311 (R06450_e)
   dTDP-D-mycaminose + Tylactone <-> DTDP C10H13N2O11P2 + 5-O-beta-D-Mycaminosyltylactone  (extracellular space)

82. R06449 (R06449_e)
   3 H+ + 3 O2 + 3 NADPH + 5-O-beta-D-Mycaminosyltylactone <-> 4 H2O + 3 NADP+ + 5-O-beta-D-Mycaminosyltylonolide  (extracellular space)

83. rxn04312 (R06451_e)
   dTDP-6-deoxy-D-allose + 5-O-beta-D-Mycaminosyltylonolide <-> DTDP C10H13N2O11P2 + Demethyllactenocin  (extracellular space)

84. rxn04316 (R06455_e)
   dTDP-L-olivose + Oleandolide <-> DTDP C10H13N2O11P2 + L-Olivosyl-oleandolide  (extracellular space)

85. rxn04321 (R06460_e)
   dTDP-alpha-D-desosamine + 10-Deoxymethynolide <-> DTDP C10H13N2O11P2 + YC-17  (extracellular space)

86. rxn04323 (R06462_e)
   O2 + NADPH + YC-17 <-> H2O + NADP+ + Neomethymycin  (extracellular space)

87. rxn04324 (R06463_e)
   O2 + NADPH + YC-17 <-> H2O + NADP+ + Methymycin  (extracellular space)

88. rxn04322 (R06461_e)
   dTDP-alpha-D-desosamine + Narbonolide <-> DTDP C10H13N2O11P2 + Narbomycin  (extracellular space)

89. rxn04325 (R06464_e)
   H+ + O2 + NADPH + Narbomycin <-> H2O + NADP+ + Pikromycin  (extracellular space)

90. rxn04345 (R06484_e)
   dTDP-L-oleandrose + Avermectin B2a aglycone <-> DTDP C10H13N2O11P2 + Avermectin B2a monosaccharide  (extracellular space)

91. rxn04346 (R06485_e)
   dTDP-L-oleandrose + Avermectin B2a monosaccharide <-> DTDP C10H13N2O11P2 + Avermectin B2a  (extracellular space)

92. rxn04347 (R06486_e)
   dTDP-L-oleandrose + Avermectin A2a aglycone <-> DTDP C10H13N2O11P2 + Avermectin A2a monosaccharide  (extracellular space)

93. rxn04348 (R06487_e)
   dTDP-L-oleandrose + Avermectin A2a monosaccharide <-> DTDP C10H13N2O11P2 + Avermectin A2a  (extracellular space)

94. rxn04349 (R06488_e)
   dTDP-L-oleandrose + Avermectin B1a aglycone <-> DTDP C10H13N2O11P2 + Avermectin B1a monosaccharide  (extracellular space)

95. rxn04350 (R06489_e)
   dTDP-L-oleandrose + Avermectin B1a monosaccharide <-> DTDP C10H13N2O11P2 + Avermectin B1a  (extracellular space)

96. rxn04351 (R06490_e)
   dTDP-L-oleandrose + Avermectin A1a aglycone <-> DTDP C10H13N2O11P2 + Avermectin A1a monosaccharide  (extracellular space)

97. rxn04352 (R06491_e)
   dTDP-L-oleandrose + Avermectin A1a monosaccharide <-> DTDP C10H13N2O11P2 + Avermectin A1a  (extracellular space)

98. rxn04353 (R06492_e)
   dTDP-L-oleandrose + Avermectin B2b aglycone <-> DTDP C10H13N2O11P2 + Avermectin B2b monosaccharide  (extracellular space)

99. rxn04354 (R06493_e)
   dTDP-L-oleandrose + Avermectin B2b monosaccharide <-> DTDP C10H13N2O11P2 + Avermectin B2b  (extracellular space)

100. rxn04355 (R06494_e)
   dTDP-L-oleandrose + Avermectin A2b aglycone <-> DTDP C10H13N2O11P2 + Avermectin A2b monosaccharide  (extracellular space)

101. rxn04356 (R06495_e)
   dTDP-L-oleandrose + Avermectin A2b monosaccharide <-> DTDP C10H13N2O11P2 + Avermectin A2b  (extracellular space)

102. rxn04357 (R06496_e)
   dTDP-L-oleandrose + Avermectin B1b aglycone <-> DTDP C10H13N2O11P2 + Avermectin B1b monosaccharide  (extracellular space)

103. rxn04358 (R06497_e)
   dTDP-L-oleandrose + Avermectin B1b monosaccharide <-> DTDP C10H13N2O11P2 + Avermectin B1b  (extracellular space)

104. rxn04359 (R06498_e)
   dTDP-L-oleandrose + Avermectin A1b aglycone <-> DTDP C10H13N2O11P2 + Avermectin A1b monosaccharide  (extracellular space)

105. rxn04360 (R06499_e)
   dTDP-L-oleandrose + Avermectin A1b monosaccharide <-> DTDP C10H13N2O11P2 + Avermectin A1b  (extracellular space)

106. rxn04337 (R06476_e)
   amet + Avermectin B2a aglycone <-> S-Adenosyl-L-homocysteine + Avermectin A2a aglycone  (extracellular space)

107. rxn04338 (R06477_e)
   amet + Avermectin B1a aglycone <-> S-Adenosyl-L-homocysteine + Avermectin A1a aglycone  (extracellular space)

108. rxn04339 (R06478_e)
   amet + Avermectin B2b aglycone <-> S-Adenosyl-L-homocysteine + Avermectin A2b aglycone  (extracellular space)

109. rxn04340 (R06479_e)
   amet + Avermectin B1b aglycone <-> S-Adenosyl-L-homocysteine + Avermectin A1b aglycone  (extracellular space)

110. rxn03810 (R05521_e)
   O2 + Erythromycin B <-> H2O + Abomacetin  (extracellular space)

111. rxn03808 (R05519_e)
   O2 + Abomacetin <-> H2O + Erythromycin E  (extracellular space)

112. R06448 (R06448_e)
   7 H+ + 7 NADPH + 2 Malonyl CoA C24H33N7O19P3S + 5 Methylmalonyl-CoA + Ethylmalonyl-CoA <-> 8 CO2 + 3 H2O + 8 CoA + 7 NADP+ + Tylactone  (extracellular space)

113. rxn04314 (R06453_e)
   6 H+ + 6 NADPH + Malonyl CoA C24H33N7O19P3S + 6 Methylmalonyl-CoA <-> 7 CO2 + H2O + 7 CoA + 6 NADP+ + 8,8a-Deoxyoleandolide  (extracellular space)

114. rxn04315 (R06454_e)
   2 H+ + 2 O2 + 2 NADPH + 8,8a-Deoxyoleandolide <-> 3 H2O + 2 NADP+ + Oleandolide  (extracellular space)

115. R06458 (R06458_e)
   5 H+ + 5 NADPH + Malonyl CoA C24H33N7O19P3S + 5 Methylmalonyl-CoA <-> 6 CO2 + 2 H2O + 6 CoA + 5 NADP+ + 10-Deoxymethynolide  (extracellular space)

116. R06459 (R06459_e)
   5 H+ + 5 NADPH + Malonyl CoA C24H33N7O19P3S + 6 Methylmalonyl-CoA <-> 7 CO2 + 2 H2O + 7 CoA + 5 NADP+ + Narbonolide  (extracellular space)

117. R06480 (R06480_e)
   9 H+ + 9 NADPH + 7 Malonyl CoA C24H33N7O19P3S + 2-Methylbutyryl-CoA + 5 Methylmalonyl-CoA <-> 12 CO2 + 5 H2O + 13 CoA + 9 NADP+ + 6,8a-Seco-6,8a-deoxy-5-oxoavermectin ''2a'' aglycone  (extracellular space)

118. rxn04326 (R06465_e)
   O2 + NADPH + 6,8a-Seco-6,8a-deoxy-5-oxoavermectin ''2a'' aglycone <-> H2O + NADP+ + 5-Oxoavermectin ''2a'' aglycone  (extracellular space)

119. rxn04333 (R06472_e)
   H+ + NADPH + 5-Oxoavermectin ''2a'' aglycone <-> NADP+ + Avermectin B2a aglycone  (extracellular space)

120. R06481 (R06481_e)
   9 H+ + 9 NADPH + 7 Malonyl CoA C24H33N7O19P3S + 2-Methylbutyryl-CoA + 5 Methylmalonyl-CoA <-> 12 CO2 + 6 H2O + 13 CoA + 9 NADP+ + 6,8a-Seco-6,8a-deoxy-5-oxoavermectin ''1a'' aglycone  (extracellular space)

121. rxn04328 (R06467_e)
   O2 + NADPH + 6,8a-Seco-6,8a-deoxy-5-oxoavermectin ''1a'' aglycone <-> H2O + NADP+ + 5-Oxoavermectin ''1a'' aglycone  (extracellular space)

122. rxn04334 (R06473_e)
   H+ + NADPH + 5-Oxoavermectin ''1a'' aglycone <-> NADP+ + Avermectin B1a aglycone  (extracellular space)

123. R06482 (R06482_e)
   9 H+ + 9 NADPH + 7 Malonyl CoA C24H33N7O19P3S + Isobutyryl-CoA + 5 Methylmalonyl-CoA <-> 12 CO2 + 5 H2O + 13 CoA + 9 NADP+ + 6,8a-Seco-6,8a-deoxy-5-oxoavermectin ''2b'' aglycone  (extracellular space)

124. rxn04329 (R06468_e)
   O2 + NADPH + 6,8a-Seco-6,8a-deoxy-5-oxoavermectin ''2b'' aglycone <-> H2O + NADP+ + 5-Oxoavermectin ''2b'' aglycone  (extracellular space)

125. rxn04335 (R06474_e)
   H+ + NADPH + 5-Oxoavermectin ''2b'' aglycone <-> NADP+ + Avermectin B2b aglycone  (extracellular space)

126. R06483 (R06483_e)
   9 H+ + 9 NADPH + 7 Malonyl CoA C24H33N7O19P3S + Isobutyryl-CoA + 5 Methylmalonyl-CoA <-> 12 CO2 + 6 H2O + 13 CoA + 9 NADP+ + 6,8a-Seco-6,8a-deoxy-5-oxoavermectin ''1b'' aglycone  (extracellular space)

127. rxn04331 (R06470_e)
   O2 + NADPH + 6,8a-Seco-6,8a-deoxy-5-oxoavermectin ''1b'' aglycone <-> H2O + NADP+ + 5-Oxoavermectin ''1b'' aglycone  (extracellular space)

128. rxn04336 (R06475_e)
   H+ + NADPH + 5-Oxoavermectin ''1b'' aglycone <-> NADP+ + Avermectin B1b aglycone  (extracellular space)

129. propanoyl-CoA:methylmalonyl-CoA malonyltransferase (cyclizing) (R00918_p)
   6 H+ + 6 NADPH + Propanoyl-CoA + 6 (S)-Methylmalonyl-CoA <-> 6 CO2 + H2O + 7 CoA + 6 NADP+ + 6-Deoxyerythronolide B  (periplasm)

130. rxn03582 (R05270_p)
   O2 + 6-Deoxyerythronolide B <-> Erythronolide B  (periplasm)

131. rxn03819 (R05530_p)
   DTDP C10H13N2O11P2 + 3-O-Mycarosylerythronolide B <-> Erythronolide B + dTDP-beta-L-mycarose  (periplasm)

132. rxn04313 (R06452_p)
   dTDP-beta-L-mycarose + Demethyllactenocin <-> DTDP C10H13N2O11P2 + Demethylmacrocin  (periplasm)

133. S-Adenosyl-L-methionine:demethylmacrocin 2'''-O-methyltransferase (R02859_p)
   amet + Demethylmacrocin <-> S-Adenosyl-L-homocysteine + Macrocin  (periplasm)

134. S-Adenosyl-L-methionine:macrocin 3'''-O-methyltransferase (R02858_p)
   amet + Macrocin <-> S-Adenosyl-L-homocysteine + Tylosin  (periplasm)

135. rxn03809 (R05520_p)
   S-Adenosyl-L-homocysteine + Abomacetin <-> amet + Erythromycin C  (periplasm)

136. rxn03811 (R05522_p)
   O2 + Erythromycin D <-> H2O + Erythromycin C  (periplasm)

137. rxn04367 (R06506_p)
   Erythromycin C + dTDP-L-megosamine <-> DTDP C10H13N2O11P2 + Megalomicin A  (periplasm)

138. rxn04364 (R06503_p)
   Megalomicin A <-> Megalomicin B  (periplasm)

139. rxn04365 (R06504_p)
   Megalomicin A <-> Megalomicin C1  (periplasm)

140. rxn04366 (R06505_p)
   Megalomicin A <-> Megalomicin C2  (periplasm)

141. rxn03820 (R05531_p)
   3-O-Mycarosylerythronolide B + dTDP-alpha-D-desosamine <-> DTDP C10H13N2O11P2 + Erythromycin D  (periplasm)

142. rxn03821 (R05532_p)
   S-Adenosyl-L-homocysteine + Erythromycin B <-> amet + Erythromycin D  (periplasm)

143. rxn04317 (R06456_p)
   amet + L-Olivosyl-oleandolide <-> S-Adenosyl-L-homocysteine + L-Oleandrosyl-oleandolide  (periplasm)

144. rxn04318 (R06457_p)
   dTDP-alpha-D-desosamine + L-Oleandrosyl-oleandolide <-> DTDP C10H13N2O11P2 + Romicil  (periplasm)

145. rxn04311 (R06450_p)
   dTDP-D-mycaminose + Tylactone <-> DTDP C10H13N2O11P2 + 5-O-beta-D-Mycaminosyltylactone  (periplasm)

146. R06449 (R06449_p)
   3 H+ + 3 O2 + 3 NADPH + 5-O-beta-D-Mycaminosyltylactone <-> 4 H2O + 3 NADP+ + 5-O-beta-D-Mycaminosyltylonolide  (periplasm)

147. rxn04312 (R06451_p)
   dTDP-6-deoxy-D-allose + 5-O-beta-D-Mycaminosyltylonolide <-> DTDP C10H13N2O11P2 + Demethyllactenocin  (periplasm)

148. rxn04316 (R06455_p)
   dTDP-L-olivose + Oleandolide <-> DTDP C10H13N2O11P2 + L-Olivosyl-oleandolide  (periplasm)

149. rxn04321 (R06460_p)
   dTDP-alpha-D-desosamine + 10-Deoxymethynolide <-> DTDP C10H13N2O11P2 + YC-17  (periplasm)

150. rxn04323 (R06462_p)
   O2 + NADPH + YC-17 <-> H2O + NADP+ + Neomethymycin  (periplasm)

151. rxn04324 (R06463_p)
   O2 + NADPH + YC-17 <-> H2O + NADP+ + Methymycin  (periplasm)

152. rxn04322 (R06461_p)
   dTDP-alpha-D-desosamine + Narbonolide <-> DTDP C10H13N2O11P2 + Narbomycin  (periplasm)

153. rxn04325 (R06464_p)
   H+ + O2 + NADPH + Narbomycin <-> H2O + NADP+ + Pikromycin  (periplasm)

154. rxn04345 (R06484_p)
   dTDP-L-oleandrose + Avermectin B2a aglycone <-> DTDP C10H13N2O11P2 + Avermectin B2a monosaccharide  (periplasm)

155. rxn04346 (R06485_p)
   dTDP-L-oleandrose + Avermectin B2a monosaccharide <-> DTDP C10H13N2O11P2 + Avermectin B2a  (periplasm)

156. rxn04347 (R06486_p)
   dTDP-L-oleandrose + Avermectin A2a aglycone <-> DTDP C10H13N2O11P2 + Avermectin A2a monosaccharide  (periplasm)

157. rxn04348 (R06487_p)
   dTDP-L-oleandrose + Avermectin A2a monosaccharide <-> DTDP C10H13N2O11P2 + Avermectin A2a  (periplasm)

158. rxn04349 (R06488_p)
   dTDP-L-oleandrose + Avermectin B1a aglycone <-> DTDP C10H13N2O11P2 + Avermectin B1a monosaccharide  (periplasm)

159. rxn04350 (R06489_p)
   dTDP-L-oleandrose + Avermectin B1a monosaccharide <-> DTDP C10H13N2O11P2 + Avermectin B1a  (periplasm)

160. rxn04351 (R06490_p)
   dTDP-L-oleandrose + Avermectin A1a aglycone <-> DTDP C10H13N2O11P2 + Avermectin A1a monosaccharide  (periplasm)

161. rxn04352 (R06491_p)
   dTDP-L-oleandrose + Avermectin A1a monosaccharide <-> DTDP C10H13N2O11P2 + Avermectin A1a  (periplasm)

162. rxn04353 (R06492_p)
   dTDP-L-oleandrose + Avermectin B2b aglycone <-> DTDP C10H13N2O11P2 + Avermectin B2b monosaccharide  (periplasm)

163. rxn04354 (R06493_p)
   dTDP-L-oleandrose + Avermectin B2b monosaccharide <-> DTDP C10H13N2O11P2 + Avermectin B2b  (periplasm)

164. rxn04355 (R06494_p)
   dTDP-L-oleandrose + Avermectin A2b aglycone <-> DTDP C10H13N2O11P2 + Avermectin A2b monosaccharide  (periplasm)

165. rxn04356 (R06495_p)
   dTDP-L-oleandrose + Avermectin A2b monosaccharide <-> DTDP C10H13N2O11P2 + Avermectin A2b  (periplasm)

166. rxn04357 (R06496_p)
   dTDP-L-oleandrose + Avermectin B1b aglycone <-> DTDP C10H13N2O11P2 + Avermectin B1b monosaccharide  (periplasm)

167. rxn04358 (R06497_p)
   dTDP-L-oleandrose + Avermectin B1b monosaccharide <-> DTDP C10H13N2O11P2 + Avermectin B1b  (periplasm)

168. rxn04359 (R06498_p)
   dTDP-L-oleandrose + Avermectin A1b aglycone <-> DTDP C10H13N2O11P2 + Avermectin A1b monosaccharide  (periplasm)

169. rxn04360 (R06499_p)
   dTDP-L-oleandrose + Avermectin A1b monosaccharide <-> DTDP C10H13N2O11P2 + Avermectin A1b  (periplasm)

170. rxn04337 (R06476_p)
   amet + Avermectin B2a aglycone <-> S-Adenosyl-L-homocysteine + Avermectin A2a aglycone  (periplasm)

171. rxn04338 (R06477_p)
   amet + Avermectin B1a aglycone <-> S-Adenosyl-L-homocysteine + Avermectin A1a aglycone  (periplasm)

172. rxn04339 (R06478_p)
   amet + Avermectin B2b aglycone <-> S-Adenosyl-L-homocysteine + Avermectin A2b aglycone  (periplasm)

173. rxn04340 (R06479_p)
   amet + Avermectin B1b aglycone <-> S-Adenosyl-L-homocysteine + Avermectin A1b aglycone  (periplasm)

174. rxn03810 (R05521_p)
   O2 + Erythromycin B <-> H2O + Abomacetin  (periplasm)

175. rxn03808 (R05519_p)
   O2 + Abomacetin <-> H2O + Erythromycin E  (periplasm)

176. R06448 (R06448_p)
   7 H+ + 7 NADPH + 2 Malonyl CoA C24H33N7O19P3S + 5 Methylmalonyl-CoA + Ethylmalonyl-CoA <-> 8 CO2 + 3 H2O + 8 CoA + 7 NADP+ + Tylactone  (periplasm)

177. rxn04314 (R06453_p)
   6 H+ + 6 NADPH + Malonyl CoA C24H33N7O19P3S + 6 Methylmalonyl-CoA <-> 7 CO2 + H2O + 7 CoA + 6 NADP+ + 8,8a-Deoxyoleandolide  (periplasm)

178. rxn04315 (R06454_p)
   2 H+ + 2 O2 + 2 NADPH + 8,8a-Deoxyoleandolide <-> 3 H2O + 2 NADP+ + Oleandolide  (periplasm)

179. R06458 (R06458_p)
   5 H+ + 5 NADPH + Malonyl CoA C24H33N7O19P3S + 5 Methylmalonyl-CoA <-> 6 CO2 + 2 H2O + 6 CoA + 5 NADP+ + 10-Deoxymethynolide  (periplasm)

180. R06459 (R06459_p)
   5 H+ + 5 NADPH + Malonyl CoA C24H33N7O19P3S + 6 Methylmalonyl-CoA <-> 7 CO2 + 2 H2O + 7 CoA + 5 NADP+ + Narbonolide  (periplasm)

181. R06480 (R06480_p)
   9 H+ + 9 NADPH + 7 Malonyl CoA C24H33N7O19P3S + 2-Methylbutyryl-CoA + 5 Methylmalonyl-CoA <-> 12 CO2 + 5 H2O + 13 CoA + 9 NADP+ + 6,8a-Seco-6,8a-deoxy-5-oxoavermectin ''2a'' aglycone  (periplasm)

182. rxn04326 (R06465_p)
   O2 + NADPH + 6,8a-Seco-6,8a-deoxy-5-oxoavermectin ''2a'' aglycone <-> H2O + NADP+ + 5-Oxoavermectin ''2a'' aglycone  (periplasm)

183. rxn04333 (R06472_p)
   H+ + NADPH + 5-Oxoavermectin ''2a'' aglycone <-> NADP+ + Avermectin B2a aglycone  (periplasm)

184. R06481 (R06481_p)
   9 H+ + 9 NADPH + 7 Malonyl CoA C24H33N7O19P3S + 2-Methylbutyryl-CoA + 5 Methylmalonyl-CoA <-> 12 CO2 + 6 H2O + 13 CoA + 9 NADP+ + 6,8a-Seco-6,8a-deoxy-5-oxoavermectin ''1a'' aglycone  (periplasm)

185. rxn04328 (R06467_p)
   O2 + NADPH + 6,8a-Seco-6,8a-deoxy-5-oxoavermectin ''1a'' aglycone <-> H2O + NADP+ + 5-Oxoavermectin ''1a'' aglycone  (periplasm)

186. rxn04334 (R06473_p)
   H+ + NADPH + 5-Oxoavermectin ''1a'' aglycone <-> NADP+ + Avermectin B1a aglycone  (periplasm)

187. R06482 (R06482_p)
   9 H+ + 9 NADPH + 7 Malonyl CoA C24H33N7O19P3S + Isobutyryl-CoA + 5 Methylmalonyl-CoA <-> 12 CO2 + 5 H2O + 13 CoA + 9 NADP+ + 6,8a-Seco-6,8a-deoxy-5-oxoavermectin ''2b'' aglycone  (periplasm)

188. rxn04329 (R06468_p)
   O2 + NADPH + 6,8a-Seco-6,8a-deoxy-5-oxoavermectin ''2b'' aglycone <-> H2O + NADP+ + 5-Oxoavermectin ''2b'' aglycone  (periplasm)

189. rxn04335 (R06474_p)
   H+ + NADPH + 5-Oxoavermectin ''2b'' aglycone <-> NADP+ + Avermectin B2b aglycone  (periplasm)

190. R06483 (R06483_p)
   9 H+ + 9 NADPH + 7 Malonyl CoA C24H33N7O19P3S + Isobutyryl-CoA + 5 Methylmalonyl-CoA <-> 12 CO2 + 6 H2O + 13 CoA + 9 NADP+ + 6,8a-Seco-6,8a-deoxy-5-oxoavermectin ''1b'' aglycone  (periplasm)

191. rxn04331 (R06470_p)
   O2 + NADPH + 6,8a-Seco-6,8a-deoxy-5-oxoavermectin ''1b'' aglycone <-> H2O + NADP+ + 5-Oxoavermectin ''1b'' aglycone  (periplasm)

192. rxn04336 (R06475_p)
   H+ + NADPH + 5-Oxoavermectin ''1b'' aglycone <-> NADP+ + Avermectin B1b aglycone  (periplasm)